Pathway: Biosynthesis of secondary metabolites - Haloferax volcanii DS2 (part 1 of 2)
KEGG pathway hvo01110
Organism: Haloferax volcanii DS2 (Prokaryotes > Archaea > Methanobacteriota > Haloferax)
The steps and any description are KEGG's general ones. This genome's genes are matched to them by orthology.
Class: Pathway map

[Valine/isoleucine biosynthesis, pyruvate => valine / 2-oxobutanoate => isoleucine (module M00019, complete in this genome)]
Step 1: Pyruvate <=> (S)-2-Acetolactate. (S)-2-Acetolactate + CO2 <=> 2 Pyruvate (R00226, EC 2.2.1.6). Catalysed by acetolactate synthase I/II/III large subunit: ilvB1 (HVO_1508), ilvB2 (HVO_A0529); acetolactate synthase I/III small subunit: ilvN (HVO_1507).
Step 2: (S)-2-Acetolactate <=> 3-Hydroxy-3-methyl-2-oxobutanoic acid (R05071, EC 1.1.1.86). Catalysed by ketol-acid reductoisomerase: ilvC (HVO_1506).
Step 3: 3-Hydroxy-3-methyl-2-oxobutanoic acid <=> (R)-2,3-Dihydroxy-3-methylbutanoate. (R)-2,3-Dihydroxy-3-methylbutanoate + NADP+ <=> 3-Hydroxy-3-methyl-2-oxobutanoic acid + NADPH + H+ (R04440, EC 1.1.1.86). Catalysed by ketol-acid reductoisomerase: ilvC.
* Alternative to steps 2-3: (S)-2-Acetolactate => (R)-2,3-Dihydroxy-3-methylbutanoate. (R)-2,3-Dihydroxy-3-methylbutanoate + NADP+ <=> (S)-2-Acetolactate + NADPH + H+ (R04439, EC 1.1.1.86). Catalysed by ketol-acid reductoisomerase: ilvC.
Step 4: (R)-2,3-Dihydroxy-3-methylbutanoate <=> 3-Methyl-2-oxobutanoic acid. (R)-2,3-Dihydroxy-3-methylbutanoate <=> 3-Methyl-2-oxobutanoic acid + H2O (R04441, EC 4.2.1.9). Catalysed by dihydroxy-acid dehydratase: ilvD (HVO_2646).
Step 5: 3-Methyl-2-oxobutanoic acid <=> L-Valine. L-Valine + 2-Oxoglutarate <=> 3-Methyl-2-oxobutanoic acid + L-Glutamate (R01214, EC 2.6.1.42). Catalysed by branched-chain amino acid aminotransferase: ilvE (HVO_0329), pabC (HVO_0708).
Step 6: New starting compound: 2-Oxobutanoate <=> (S)-2-Aceto-2-hydroxybutanoate. Pyruvate + 2-Oxobutanoate <=> (S)-2-Aceto-2-hydroxybutanoate + CO2 (R08648, EC 2.2.1.6). Catalysed by acetolactate synthase I/II/III large subunit: ilvB1, ilvB2; acetolactate synthase I/III small subunit: ilvN.
Step 7: (S)-2-Aceto-2-hydroxybutanoate <=> (R)-3-Hydroxy-3-methyl-2-oxopentanoate (R05069, EC 1.1.1.86). Catalysed by ketol-acid reductoisomerase: ilvC.
Step 8: (R)-3-Hydroxy-3-methyl-2-oxopentanoate <=> (R)-2,3-Dihydroxy-3-methylpentanoate. (R)-2,3-Dihydroxy-3-methylpentanoate + NADP+ <=> (R)-3-Hydroxy-3-methyl-2-oxopentanoate + NADPH + H+ (R05068, EC 1.1.1.86). Catalysed by ketol-acid reductoisomerase: ilvC.
Step 9: (R)-2,3-Dihydroxy-3-methylpentanoate <=> (S)-3-Methyl-2-oxopentanoic acid. (R)-2,3-Dihydroxy-3-methylpentanoate <=> (S)-3-Methyl-2-oxopentanoic acid + H2O (R05070, EC 4.2.1.9). Catalysed by dihydroxy-acid dehydratase: ilvD.
Step 10: (S)-3-Methyl-2-oxopentanoic acid <=> L-Isoleucine. L-Isoleucine + 2-Oxoglutarate <=> (S)-3-Methyl-2-oxopentanoic acid + L-Glutamate (R02199, EC 2.6.1.42). Catalysed by branched-chain amino acid aminotransferase: ilvE, pabC.

[C5 isoprenoid biosynthesis, mevalonate pathway, archaea (module M00849, complete in this genome)]
Step 1: Acetyl-CoA <=> Acetoacetyl-CoA. 2 Acetyl-CoA <=> CoA + Acetoacetyl-CoA (R00238, EC 2.3.1.16, 2.3.1.9). Catalysed by acetyl-CoA C-acetyltransferase: acaB1 (HVO_0835), acaB2 (HVO_1025), acaB4 (HVO_A0522); acetyl-CoA acyltransferase: acaB3 (HVO_1914).
Step 2: Acetoacetyl-CoA + Acetyl-CoA <=> (S)-3-Hydroxy-3-methylglutaryl-CoA. (S)-3-Hydroxy-3-methylglutaryl-CoA + CoA <=> Acetyl-CoA + H2O + Acetoacetyl-CoA (R01978, EC 2.3.3.10). Catalysed by hydroxymethylglutaryl-CoA synthase: hmgB (HVO_2419).
Step 3: (S)-3-Hydroxy-3-methylglutaryl-CoA <=> (R)-Mevalonate. (R)-Mevalonate + CoA + 2 NADP+ <=> (S)-3-Hydroxy-3-methylglutaryl-CoA + 2 NADPH + 2 H+ (R02082, EC 1.1.1.34). Catalysed by hydroxymethylglutaryl-CoA reductase (NADPH): hmgA (HVO_2583).
Step 4: (R)-Mevalonate <=> (R)-5-Phosphomevalonate. ATP + (R)-Mevalonate <=> ADP + (R)-5-Phosphomevalonate (R02245, EC 2.7.1.36). Catalysed by mevalonate kinase: mvk (HVO_2761).
Step 5: (R)-5-Phosphomevalonate <=> trans-Anhydromevalonate 5-phosphate. Reaction R12894. No gene is listed for this step.
Step 6: trans-Anhydromevalonate 5-phosphate <=> Isopentenyl phosphate. Reaction R12895. No gene is listed for this step.
* Alternative to steps 5-6: (R)-5-Phosphomevalonate <=> Isopentenyl phosphate. (R)-5-Phosphomevalonate + ATP <=> Isopentenyl phosphate + ADP + Orthophosphate + CO2 (R10561, EC 4.1.1.99). Catalysed by phosphomevalonate decarboxylase: mvaD (HVO_1412).
Step 7: From the product of step 3: (R)-Mevalonate <=> (R)-Mevalonate 3-phosphate. Reaction R10779. No gene is listed for this step.
Step 8: (R)-Mevalonate 3-phosphate <=> (R)-Mevalonate 3,5-bisphosphate. Reaction R10780. No gene is listed for this step.
Step 9: (R)-Mevalonate 3,5-bisphosphate <=> Isopentenyl phosphate. Reaction R10781. No gene is listed for this step.
Step 10: Isopentenyl phosphate <=> Isopentenyl diphosphate. ATP + Isopentenyl phosphate <=> ADP + Isopentenyl diphosphate (R10093, EC 2.7.4.26). Catalysed by isopentenyl phosphate kinase: HVO_2762.
Step 11: Isopentenyl diphosphate <=> Dimethylallyl diphosphate (R01123, EC 5.3.3.2). Catalysed by isopentenyl-diphosphate Delta-isomerase: idiA (HVO_2506).

[Tryptophan biosynthesis, chorismate => tryptophan (module M00023, complete in this genome)]
Step 1: Chorismate <=> Anthranilate. Chorismate + Ammonia <=> Anthranilate + Pyruvate + H2O (R00985, EC 4.1.3.27). Catalysed by anthranilate synthase component I: pabB (HVO_0710), trpE (HVO_2454); anthranilate synthase component II: pabA (HVO_0709), trpG (HVO_2453). Alternatively: Chorismate + L-Glutamine <=> Anthranilate + Pyruvate + L-Glutamate (R00986, EC 4.1.3.27). Catalysed by anthranilate synthase component I: pabB, trpE; anthranilate synthase component II: pabA, trpG.
Step 2: Anthranilate <=> N-(5-Phospho-D-ribosyl)anthranilate. N-(5-Phospho-D-ribosyl)anthranilate + Diphosphate <=> Anthranilate + 5-Phospho-alpha-D-ribose 1-diphosphate (R01073, EC 2.4.2.18). Catalysed by anthranilate phosphoribosyltransferase: trpD2 (HVO_2226), trpD1 (HVO_2456).
Step 3: N-(5-Phospho-D-ribosyl)anthranilate <=> 1-(2-Carboxyphenylamino)-1-deoxy-D-ribulose 5-phosphate (R03509, EC 5.3.1.24). Catalysed by phosphoribosylanthranilate isomerase: trpF (HVO_2455).
Step 4: 1-(2-Carboxyphenylamino)-1-deoxy-D-ribulose 5-phosphate <=> Indoleglycerol phosphate. 1-(2-Carboxyphenylamino)-1-deoxy-D-ribulose 5-phosphate <=> Indoleglycerol phosphate + CO2 + H2O (R03508, EC 4.1.1.48). Catalysed by indole-3-glycerol phosphate synthase: trpC (HVO_0787).
Step 5: Indoleglycerol phosphate <=> L-Tryptophan. L-Serine + Indoleglycerol phosphate <=> L-Tryptophan + D-Glyceraldehyde 3-phosphate + H2O (R02722, EC 4.2.1.20). Catalysed by tryptophan synthase alpha chain: trpA (HVO_0789); tryptophan synthase beta chain: trpB (HVO_0788).

[Threonine biosynthesis, aspartate => homoserine => threonine (module M00018, complete in this genome)]
Step 1: L-Aspartate <=> 4-Phospho-L-aspartate. ATP + L-Aspartate <=> ADP + 4-Phospho-L-aspartate (R00480, EC 2.7.2.4). Catalysed by aspartate kinase: lysC (HVO_0008).
Step 2: 4-Phospho-L-aspartate <=> L-Aspartate 4-semialdehyde. L-Aspartate 4-semialdehyde + Orthophosphate + NADP+ <=> 4-Phospho-L-aspartate + NADPH + H+ (R02291, EC 1.2.1.11). Catalysed by aspartate-semialdehyde dehydrogenase: asd (HVO_2487).
Step 3: L-Aspartate 4-semialdehyde <=> L-Homoserine. L-Homoserine + NAD+ <=> L-Aspartate 4-semialdehyde + NADH + H+ (R01773, EC 1.1.1.3). Catalysed by homoserine dehydrogenase: hom1 (HVO_0358), hom2 (HVO_0601). Alternatively: L-Homoserine + NADP+ <=> L-Aspartate 4-semialdehyde + NADPH + H+ (R01775, EC 1.1.1.3). Catalysed by homoserine dehydrogenase: hom1, hom2.
Step 4: L-Homoserine <=> O-Phospho-L-homoserine. ATP + L-Homoserine <=> ADP + O-Phospho-L-homoserine (R01771, EC 2.7.1.39). Catalysed by homoserine kinase: thrB (HVO_2338).
Step 5: O-Phospho-L-homoserine <=> L-Threonine. O-Phospho-L-homoserine + H2O <=> L-Threonine + Orthophosphate (R01466, EC 4.2.3.1). Catalysed by threonine synthase: thrC1 (HVO_0470), thrC2 (HVO_0818), thrC3 (HVO_2969).

[Bacterioruberin biosynthesis, archaea, lycopene => bacterioruberin (module M01041, complete in this genome)]
Step 1: Lycopene <=> Dihydroisopentenyldehydrorhodopin. Dimethylallyl diphosphate + Lycopene + H2O <=> Dihydroisopentenyldehydrorhodopin + Diphosphate (R12285, EC 2.5.1.150). Catalysed by lycopene elongase/hydratase (dihydrobisanhydrobacterioruberin-forming): lye (HVO_2527).
Step 2: Dihydroisopentenyldehydrorhodopin <=> Isopentenyldehydrorhodopin. Dihydroisopentenyldehydrorhodopin + Acceptor <=> Isopentenyldehydrorhodopin + Reduced acceptor (R12708, EC 1.3.99.37). Catalysed by 1-hydroxy-2-isopentenylcarotenoid 3,4-desaturase: crtI (HVO_2528).
Step 3: Isopentenyldehydrorhodopin <=> Dihydrobisanhydrobacterioruberin. Dimethylallyl diphosphate + Isopentenyldehydrorhodopin + H2O <=> Dihydrobisanhydrobacterioruberin + Diphosphate (R12286, EC 2.5.1.150). Catalysed by lycopene elongase/hydratase (dihydrobisanhydrobacterioruberin-forming): lye.
Step 4: Dihydrobisanhydrobacterioruberin <=> Bisanhydrobacterioruberin. Dihydrobisanhydrobacterioruberin + Acceptor <=> Bisanhydrobacterioruberin + Reduced acceptor (R12709, EC 1.3.99.37). Catalysed by 1-hydroxy-2-isopentenylcarotenoid 3,4-desaturase: crtI.
Step 5: Bisanhydrobacterioruberin <=> Monoanhydrobacterioruberin. Monoanhydrobacterioruberin <=> Bisanhydrobacterioruberin + H2O (R12712, EC 4.2.1.161). Catalysed by bisanhydrobacterioruberin hydratase: HVO_2526.
Step 6: Monoanhydrobacterioruberin <=> Bacterioruberin. Bacterioruberin <=> Monoanhydrobacterioruberin + H2O (R12711, EC 4.2.1.161). Catalysed by bisanhydrobacterioruberin hydratase: HVO_2526.

[Glyoxylate cycle (module M00012, complete in this genome)]
Step 1: Acetyl-CoA + Oxaloacetate <=> Citrate. Citrate + CoA <=> Acetyl-CoA + H2O + Oxaloacetate (R00351, EC 2.3.3.5). Catalysed by 2-methylcitrate synthase: citZ (HVO_0466).
Step 2: Citrate <=> cis-Aconitate. Citrate <=> cis-Aconitate + H2O (R01325, EC 4.2.1.3). Catalysed by aconitate hydratase A / 2-methylisocitrate dehydratase: citB2 (HVO_0541).
Step 3: cis-Aconitate <=> Isocitrate. Isocitrate <=> cis-Aconitate + H2O (R01900, EC 4.2.1.3). Catalysed by aconitate hydratase A / 2-methylisocitrate dehydratase: citB2.
Step 4: Isocitrate <=> Glyoxylate. Isocitrate <=> Succinate + Glyoxylate (R00479, EC 4.1.3.1). Catalysed by isocitrate/methylisocitrate lyase: aceA (HVO_1984).
Step 5: Acetyl-CoA + Glyoxylate => (S)-Malate. L-Malyl-CoA <=> Acetyl-CoA + Glyoxylate (R00473, EC 4.1.3.24). Catalysed by bifunctional (S)-malyl-CoA lyase/thioesterase: aceB1 (HVO_1983), aceB2 (HVO_B0200). Then: L-Malyl-CoA + H2O <=> (S)-Malate + CoA (R10612, EC 3.1.2.30). Catalysed by bifunctional (S)-malyl-CoA lyase/thioesterase: aceB1, aceB2.
Step 6: (S)-Malate <=> Oxaloacetate. (S)-Malate + NAD+ <=> Oxaloacetate + NADH + H+ (R00342, EC 1.1.1.37). Catalysed by malate dehydrogenase: mdh (HVO_3007).

[Leucine biosynthesis, 2-oxoisovalerate => 2-oxoisocaproate (module M00432, complete in this genome)]
Step 1: 3-Methyl-2-oxobutanoic acid + Acetyl-CoA <=> alpha-Isopropylmalate. alpha-Isopropylmalate + CoA <=> Acetyl-CoA + 3-Methyl-2-oxobutanoic acid + H2O (R01213, EC 2.3.3.13). Catalysed by 2-isopropylmalate synthase: leuA2 (HVO_1510).
Step 2: alpha-Isopropylmalate <=> (2R,3S)-3-Isopropylmalate. alpha-Isopropylmalate <=> 2-Isopropylmaleate + H2O (R03968, EC 4.2.1.33). Catalysed by 3-isopropylmalate/(R)-2-methylmalate dehydratase large subunit: leuC1 (HVO_1504), leuC2 (HVO_A0567); 3-isopropylmalate/(R)-2-methylmalate dehydratase small subunit: leuD1 (HVO_1503), leuD2 (HVO_A0566). Then: (2R,3S)-3-Isopropylmalate <=> 2-Isopropylmaleate + H2O (R04001, EC 4.2.1.33). Catalysed by 3-isopropylmalate/(R)-2-methylmalate dehydratase large subunit: leuC1, leuC2; 3-isopropylmalate/(R)-2-methylmalate dehydratase small subunit: leuD1, leuD2.
Step 3: (2R,3S)-3-Isopropylmalate => 4-Methyl-2-oxopentanoate. (2R,3S)-3-Isopropylmalate + NAD+ <=> (2S)-2-Isopropyl-3-oxosuccinate + NADH + H+ (R04426, EC 1.1.1.85). Catalysed by 3-isopropylmalate dehydrogenase: leuB (HVO_1502). Then: 4-Methyl-2-oxopentanoate + CO2 <=> (2S)-2-Isopropyl-3-oxosuccinate (R01652). Non-enzymatic.

[Heme biosynthesis, archaea, siroheme => heme (module M00847, complete in this genome)]
Step 1: Siroheme <=> 12,18-Didecarboxysiroheme. Siroheme <=> 12,18-Didecarboxysiroheme + 2 CO2 (R12000, EC 4.1.1.111). Catalysed by siroheme decarboxylase: ahbA (HVO_2227), ahbB (HVO_2313).
Step 2: 12,18-Didecarboxysiroheme <=> Fe-coproporphyrin III (R12001). Catalysed by Fe-coproporphyrin III synthase: ahbC (HVO_1121).
Step 3: Fe-coproporphyrin III <=> Heme. Fe-coproporphyrin III + 2 S-Adenosyl-L-methionine <=> Heme + 2 CO2 + 2 5'-Deoxyadenosine + 2 L-Methionine (R12002, EC 1.3.98.6). Catalysed by AdoMet-dependent heme synthase: ahbD (HVO_2144). Alternatively: Fe-coproporphyrin III + 2 Hydrogen peroxide <=> Heme + 2 CO2 + 4 H2O (R11522, EC 1.3.98.5). Catalysed by hydrogen peroxide-dependent heme synthase: hemQ (HVO_1871).

[dTDP-L-Rha biosynthesis, Glc-1P => dTDP-L-Rha (module M00793, complete in this genome)]
Step 1: D-Glucose 1-phosphate <=> dTDP-glucose. dTTP + D-Glucose 1-phosphate <=> Diphosphate + dTDP-glucose (R02328, EC 2.7.7.24). Catalysed by glucose-1-phosphate thymidylyltransferase: graD1 (HVO_1076), aglF (HVO_1527), agl11 (HVO_2057), graD4 (HVO_A0595); UDP-N-acetylglucosamine diphosphorylase / glucose-1-phosphate thymidylyltransferase / UDP-N-acetylgalactosamine diphosphorylase / glucosamine-1-phosphate N-acetyltransferase / galactosamine-1-phosphate N-acetyltransferase: graD3 (HVO_A0586).
Step 2: dTDP-glucose <=> dTDP-4-oxo-6-deoxy-D-glucose. dTDP-glucose <=> dTDP-4-oxo-6-deoxy-D-glucose + H2O (R06513, EC 4.2.1.46). Catalysed by dTDP-glucose 4,6-dehydratase: agl12 (HVO_2059).
Step 3: dTDP-4-oxo-6-deoxy-D-glucose <=> dTDP-4-dehydro-beta-L-rhamnose (R06514, EC 5.1.3.13). Catalysed by dTDP-4-dehydrorhamnose 3,5-epimerase: agl13 (HVO_2056).
Step 4: dTDP-4-dehydro-beta-L-rhamnose <=> dTDP-L-rhamnose. dTDP-L-rhamnose + NADP+ <=> dTDP-4-dehydro-beta-L-rhamnose + NADPH + H+ (R02777, EC 1.1.1.133). Catalysed by dTDP-4-dehydrorhamnose reductase: agl14 (HVO_2058).

[C10-C20 isoprenoid biosynthesis, bacteria (module M00364, complete in this genome)]
Step 1: Dimethylallyl diphosphate + Isopentenyl diphosphate <=> Geranyl diphosphate. Dimethylallyl diphosphate + Isopentenyl diphosphate <=> Diphosphate + Geranyl diphosphate (R01658, EC 2.5.1.1). Catalysed by geranylgeranyl diphosphate synthase, type I: idsA2 (HVO_0303), idsA1 (HVO_2725).
Step 2: Geranyl diphosphate + Isopentenyl diphosphate <=> trans,trans-Farnesyl diphosphate. Geranyl diphosphate + Isopentenyl diphosphate <=> Diphosphate + trans,trans-Farnesyl diphosphate (R02003, EC 2.5.1.10). Catalysed by geranylgeranyl diphosphate synthase, type I: idsA2, idsA1.
Step 3: trans,trans-Farnesyl diphosphate + Isopentenyl diphosphate <=> Geranylgeranyl diphosphate. trans,trans-Farnesyl diphosphate + Isopentenyl diphosphate <=> Diphosphate + Geranylgeranyl diphosphate (R02061, EC 2.5.1.29). Catalysed by geranylgeranyl diphosphate synthase, type I: idsA2, idsA1.

[Cysteine biosynthesis, serine => cysteine (module M00021, complete in this genome)]
Step 1: L-Serine <=> O-Acetyl-L-serine. L-Serine + Acetyl-CoA <=> O-Acetyl-L-serine + CoA (R00586, EC 2.3.1.30). Catalysed by serine O-acetyltransferase: cysE (HVO_2004).
Step 2: O-Acetyl-L-serine + Hydrogen sulfide <=> L-Cysteine. O-Acetyl-L-serine + Hydrogen sulfide <=> L-Cysteine + Acetate (R00897, EC 2.5.1.47). Catalysed by cysteine synthase: cysK1 (HVO_1439), cysK2 (HVO_1654).

[Histidine biosynthesis, PRPP => histidine (module M00026, partly present)]
Step 1: 5-Phospho-alpha-D-ribose 1-diphosphate <=> 1-(5-Phospho-D-ribosyl)-ATP. 1-(5-Phospho-D-ribosyl)-ATP + Diphosphate <=> ATP + 5-Phospho-alpha-D-ribose 1-diphosphate (R01071, EC 2.4.2.17). Catalysed by ATP phosphoribosyltransferase: hisG (HVO_0161).
Step 2: 1-(5-Phospho-D-ribosyl)-ATP <=> Phosphoribosyl-AMP. 1-(5-Phospho-D-ribosyl)-ATP + H2O <=> Phosphoribosyl-AMP + Diphosphate (R04035, EC 3.6.1.31). Catalysed by phosphoribosyl-ATP pyrophosphohydrolase: hisE (HVO_0435).
Step 3: Phosphoribosyl-AMP <=> 5-(5-Phospho-D-ribosylaminoformimino)-1-(5-phosphoribosyl)-imidazole-4-carboxamide. Phosphoribosyl-AMP + H2O <=> 5-(5-Phospho-D-ribosylaminoformimino)-1-(5-phosphoribosyl)-imidazole-4-carboxamide (R04037, EC 3.5.4.19). Catalysed by phosphoribosyl-AMP cyclohydrolase: hisI (HVO_2992).
Step 4: 5-(5-Phospho-D-ribosylaminoformimino)-1-(5-phosphoribosyl)-imidazole-4-carboxamide <=> N-(5'-Phospho-D-1'-ribulosylformimino)-5-amino-1-(5''-phospho-D-ribosyl)-4-imidazolecarboxamide (R04640, EC 5.3.1.16). Catalysed by phosphoribosylformimino-5-aminoimidazole carboxamide ribotide isomerase: hisA (HVO_2988).
Step 5: N-(5'-Phospho-D-1'-ribulosylformimino)-5-amino-1-(5''-phospho-D-ribosyl)-4-imidazolecarboxamide <=> D-erythro-1-(Imidazol-4-yl)glycerol 3-phosphate. N-(5'-Phospho-D-1'-ribulosylformimino)-5-amino-1-(5''-phospho-D-ribosyl)-4-imidazolecarboxamide + L-Glutamine <=> D-erythro-1-(Imidazol-4-yl)glycerol 3-phosphate + 1-(5'-Phosphoribosyl)-5-amino-4-imidazolecarboxamide + L-Glutamate (R04558, EC 4.3.2.10). Catalysed by imidazole glycerol-phosphate synthase subunit HisF: hisF (HVO_1044); imidazole glycerol-phosphate synthase subunit HisH: hisH (HVO_0448).
Step 6: D-erythro-1-(Imidazol-4-yl)glycerol 3-phosphate <=> 3-(Imidazol-4-yl)-2-oxopropyl phosphate. D-erythro-1-(Imidazol-4-yl)glycerol 3-phosphate <=> 3-(Imidazol-4-yl)-2-oxopropyl phosphate + H2O (R03457, EC 4.2.1.19). Catalysed by imidazoleglycerol-phosphate dehydratase: hisB (HVO_2986).
Step 7: 3-(Imidazol-4-yl)-2-oxopropyl phosphate <=> L-Histidinol phosphate. L-Histidinol phosphate + 2-Oxoglutarate <=> 3-(Imidazol-4-yl)-2-oxopropyl phosphate + L-Glutamate (R03243, EC 2.6.1.9). Catalysed by histidinol-phosphate aminotransferase: hisC (HVO_1295).
Step 8: L-Histidinol phosphate <=> L-Histidinol. Reaction R03013. No gene is listed for this step.
Step 9: L-Histidinol <=> L-Histidinal. L-Histidinol + NAD+ <=> L-Histidinal + NADH + H+ (R03012, EC 1.1.1.23). Catalysed by histidinol dehydrogenase: hisD (HVO_2675).
Step 10: L-Histidinal <=> L-Histidine. L-Histidinal + H2O + NAD+ <=> L-Histidine + NADH + H+ (R01163, EC 1.1.1.23). Catalysed by histidinol dehydrogenase: hisD.

[Heme biosynthesis, plants and bacteria, glutamate => heme (module M00121, partly present)]
Step 1: L-Glutamate <=> L-Glutamyl-tRNA(Glu). tRNA(Glu) + L-Glutamate + ATP <=> L-Glutamyl-tRNA(Glu) + Diphosphate + AMP (R05578, EC 6.1.1.17). Catalysed by glutamyl-tRNA synthetase: gltS (HVO_2726).
Step 2: L-Glutamyl-tRNA(Glu) <=> (S)-4-Amino-5-oxopentanoate. L-Glutamyl-tRNA(Glu) + NADPH + H+ <=> (S)-4-Amino-5-oxopentanoate + tRNA(Glu) + NADP+ (R04109, EC 1.2.1.70). Catalysed by glutamyl-tRNA reductase: hemA (HVO_2311).
Step 3: (S)-4-Amino-5-oxopentanoate <=> 5-Aminolevulinate. 5-Aminolevulinate <=> (S)-4-Amino-5-oxopentanoate (R02272, EC 5.4.3.8). Catalysed by glutamate-1-semialdehyde 2,1-aminomutase: hemL (HVO_0081).
Step 4: 5-Aminolevulinate <=> Porphobilinogen. 2 5-Aminolevulinate <=> Porphobilinogen + 2 H2O (R00036, EC 4.2.1.24). Catalysed by porphobilinogen synthase: hemB (HVO_0087).
Step 5: Porphobilinogen <=> Hydroxymethylbilane. 4 Porphobilinogen + H2O <=> Hydroxymethylbilane + 4 Ammonia (R00084, EC 2.5.1.61). Catalysed by hydroxymethylbilane synthase: hemC (HVO_0078).
Step 6: Hydroxymethylbilane <=> Uroporphyrinogen III. Hydroxymethylbilane <=> Uroporphyrinogen III + H2O (R03165, EC 4.2.1.75). Catalysed by uroporphyrinogen-III synthase: hemD (HVO_0076).
Step 7: Uroporphyrinogen III <=> Coproporphyrinogen III. Reaction R03197. No gene is listed for this step.
Step 8: Coproporphyrinogen III <=> Protoporphyrinogen IX. Reaction R03220 or R06895. No gene is listed for this step.
Step 9: Protoporphyrinogen IX <=> Protoporphyrin. Protoporphyrinogen IX + 3 Quinone <=> Protoporphyrin + 3 Hydroquinone (R09489, EC 1.3.5.3). Catalysed by menaquinone-dependent protoporphyrinogen oxidase: HVO_2669.
Step 10: Protoporphyrin <=> Heme. Reaction R00310. No gene is listed for this step.

[Siroheme biosynthesis, glutamyl-tRNA => siroheme (module M00846, partly present)]
Step 1: L-Glutamyl-tRNA(Glu) <=> (S)-4-Amino-5-oxopentanoate. Reaction R04109 (hemA), as in step 2 of module M00121.
Step 2: (S)-4-Amino-5-oxopentanoate <=> 5-Aminolevulinate. Reaction R02272 (hemL), as in step 3 of module M00121.
Step 3: 5-Aminolevulinate <=> Porphobilinogen. Reaction R00036 (hemB), as in step 4 of module M00121.
Step 4: Porphobilinogen <=> Hydroxymethylbilane. Reaction R00084 (hemC), as in step 5 of module M00121.
Step 5: Hydroxymethylbilane <=> Uroporphyrinogen III. Reaction R03165 (hemD), as in step 6 of module M00121.
Step 6: Uroporphyrinogen III <=> Precorrin 2. 2 S-Adenosyl-L-methionine + Uroporphyrinogen III <=> 2 S-Adenosyl-L-homocysteine + Precorrin 2 (R03194, EC 2.1.1.107). Catalysed by uroporphyrin-III C-methyltransferase: sirA (HVO_0077).
Step 7: Precorrin 2 <=> Sirohydrochlorin. Precorrin 2 + NAD+ <=> Sirohydrochlorin + NADH + H+ (R03947, EC 1.3.1.76). Catalysed by precorrin-2 dehydrogenase: sirC (HVO_2312).
Step 8: Sirohydrochlorin <=> Siroheme. Reaction R02864. No gene is listed for this step.

[Lysine biosynthesis, DAP aminotransferase pathway, aspartate => lysine (module M00527, partly present)]
Step 1: L-Aspartate <=> 4-Phospho-L-aspartate. Reaction R00480 (lysC), as in step 1 of module M00018.
Step 2: 4-Phospho-L-aspartate <=> L-Aspartate 4-semialdehyde. Reaction R02291 (asd), as in step 2 of module M00018.
Step 3: L-Aspartate 4-semialdehyde <=> (2S,4S)-4-Hydroxy-2,3,4,5-tetrahydrodipicolinate. Reaction R10147. No gene is listed for this step.
Step 4: (2S,4S)-4-Hydroxy-2,3,4,5-tetrahydrodipicolinate <=> 2,3,4,5-Tetrahydrodipicolinate. 2,3,4,5-Tetrahydrodipicolinate + NAD+ + H2O <=> (2S,4S)-4-Hydroxy-2,3,4,5-tetrahydrodipicolinate + NADH + H+ (R04198, EC 1.17.1.8). Catalysed by 4-hydroxy-tetrahydrodipicolinate reductase: dapB (HVO_1100). Alternatively: 2,3,4,5-Tetrahydrodipicolinate + NADP+ + H2O <=> (2S,4S)-4-Hydroxy-2,3,4,5-tetrahydrodipicolinate + NADPH + H+ (R04199, EC 1.17.1.8). Catalysed by 4-hydroxy-tetrahydrodipicolinate reductase: dapB.
Step 5: 2,3,4,5-Tetrahydrodipicolinate <=> LL-2,6-Diaminoheptanedioate. Reaction R07613. No gene is listed for this step.
Step 6: LL-2,6-Diaminoheptanedioate <=> meso-2,6-Diaminoheptanedioate (R02735, EC 5.1.1.7). Catalysed by diaminopimelate epimerase: dapF (HVO_1097).
Step 7: meso-2,6-Diaminoheptanedioate <=> L-Lysine. meso-2,6-Diaminoheptanedioate <=> L-Lysine + CO2 (R00451, EC 4.1.1.20). Catalysed by diaminopimelate decarboxylase: lysA (HVO_1098).

[Menaquinone biosynthesis, chorismate (+ polyprenyl-PP) => menaquinol (module M00116, partly present)]
Step 1: Chorismate <=> Isochorismate (R01717, EC 5.4.4.2). Catalysed by menaquinone-specific isochorismate synthase: menF (HVO_1470).
Step 2: Isochorismate <=> 2-Succinyl-5-enolpyruvyl-6-hydroxy-3-cyclohexene-1-carboxylate. Isochorismate + 2-Oxoglutarate <=> 2-Succinyl-5-enolpyruvyl-6-hydroxy-3-cyclohexene-1-carboxylate + CO2 (R08165, EC 2.2.1.9). Catalysed by 2-succinyl-5-enolpyruvyl-6-hydroxy-3-cyclohexene-1-carboxylate synthase: menD (HVO_1469).
Step 3: 2-Succinyl-5-enolpyruvyl-6-hydroxy-3-cyclohexene-1-carboxylate <=> (1R,6R)-6-Hydroxy-2-succinylcyclohexa-2,4-diene-1-carboxylate. Reaction R08166. No gene is listed for this step.
Step 4: (1R,6R)-6-Hydroxy-2-succinylcyclohexa-2,4-diene-1-carboxylate <=> 2-Succinylbenzoate. 2-Succinylbenzoate + H2O <=> (1R,6R)-6-Hydroxy-2-succinylcyclohexa-2,4-diene-1-carboxylate (R04031, EC 4.2.1.113). Catalysed by o-succinylbenzoate synthase: menC (HVO_1461).
Step 5: 2-Succinylbenzoate <=> 2-Succinylbenzoyl-CoA. ATP + 2-Succinylbenzoate + CoA <=> AMP + Diphosphate + 2-Succinylbenzoyl-CoA (R04030, EC 6.2.1.26). Catalysed by o-succinylbenzoate---CoA ligase: menE (HVO_1375).
Step 6: 2-Succinylbenzoyl-CoA <=> 1,4-Dihydroxy-2-naphthoyl-CoA. 2-Succinylbenzoyl-CoA <=> 1,4-Dihydroxy-2-naphthoyl-CoA + H2O (R07263, EC 4.1.3.36). Catalysed by naphthoate synthase: menB (HVO_1465).
Step 7: 1,4-Dihydroxy-2-naphthoyl-CoA <=> 1,4-Dihydroxy-2-naphthoate. Reaction R07262. No gene is listed for this step.
Step 8: 1,4-Dihydroxy-2-naphthoate + all-trans-Polyprenyl diphosphate <=> Demethylmenaquinol. all-trans-Polyprenyl diphosphate + 1,4-Dihydroxy-2-naphthoate <=> Demethylmenaquinol + Diphosphate + CO2 (R10757, EC 2.5.1.74). Catalysed by 1,4-dihydroxy-2-naphthoate polyprenyltransferase: menA (HVO_1462).
Step 9: Demethylmenaquinol <=> Menaquinol. Reaction R09736. No gene is listed for this step.

[Ornithine-ammonia cycle (module M00978, partly present)]
Step 1: Ammonia <=> L-Glutamine. ATP + L-Glutamate + Ammonia <=> ADP + Orthophosphate + L-Glutamine (R00253, EC 6.3.1.2). Catalysed by glutamine synthetase: glnA (HVO_0239).
Step 2: L-Glutamine <=> Carbamoyl phosphate. 2 ATP + L-Glutamine + HCO3- + H2O <=> 2 ADP + Orthophosphate + L-Glutamate + Carbamoyl phosphate (R00575, EC 6.3.5.5). Catalysed by carbamoyl-phosphate synthase large subunit: carB (HVO_2361); carbamoyl-phosphate synthase small subunit: carA (HVO_2508).
Step 3: Carbamoyl phosphate <=> L-Citrulline. Carbamoyl phosphate + L-Ornithine <=> Orthophosphate + L-Citrulline (R01398, EC 2.1.3.3). Catalysed by ornithine carbamoyltransferase: argF (HVO_0041).
Step 4: L-Citrulline <=> N-(L-Arginino)succinate. ATP + L-Citrulline + L-Aspartate <=> AMP + Diphosphate + N-(L-Arginino)succinate (R01954, EC 6.3.4.5). Catalysed by argininosuccinate synthase: argG (HVO_0049).
Step 5: N-(L-Arginino)succinate <=> L-Arginine. N-(L-Arginino)succinate <=> Fumarate + L-Arginine (R01086, EC 4.3.2.1). Catalysed by argininosuccinate lyase: argH (HVO_0048).
Step 6: L-Arginine <=> CO2 + Ammonia. Reaction R13308. No gene is listed for this step.

[Shikimate pathway, phosphoenolpyruvate + erythrose-4P => chorismate (module M00022, partly present)]
Step 1: Phosphoenolpyruvate + D-Erythrose 4-phosphate <=> 2-Dehydro-3-deoxy-D-arabino-heptonate 7-phosphate. Reaction R01826. No gene is listed for this step.
Step 2: 2-Dehydro-3-deoxy-D-arabino-heptonate 7-phosphate <=> 3-Dehydroquinate. Reaction R03083. No gene is listed for this step.
Step 3: 3-Dehydroquinate <=> 3-Dehydroshikimate. 3-Dehydroquinate <=> 3-Dehydroshikimate + H2O (R03084, EC 4.2.1.10). Catalysed by 3-dehydroquinate dehydratase I: aroD1 (HVO_0602).
Step 4: 3-Dehydroshikimate <=> Shikimate. Reaction R02413. No gene is listed for this step.
Step 5: Shikimate <=> Shikimate 3-phosphate. ATP + Shikimate <=> ADP + Shikimate 3-phosphate (R02412, EC 2.7.1.71). Catalysed by shikimate kinase: aroK (HVO_1323).
Step 6: Shikimate 3-phosphate <=> 5-O-(1-Carboxyvinyl)-3-phosphoshikimate. Phosphoenolpyruvate + Shikimate 3-phosphate <=> Orthophosphate + 5-O-(1-Carboxyvinyl)-3-phosphoshikimate (R03460, EC 2.5.1.19). Catalysed by 3-phosphoshikimate 1-carboxyvinyltransferase: aroA (HVO_1308).
Step 7: 5-O-(1-Carboxyvinyl)-3-phosphoshikimate <=> Chorismate. 5-O-(1-Carboxyvinyl)-3-phosphoshikimate <=> Chorismate + Orthophosphate (R01714, EC 4.2.3.5). Catalysed by chorismate synthase: aroC (HVO_1306).

[Pantothenate biosynthesis, valine/L-aspartate => pantothenate (module M00119, partly present)]
Step 1: L-Valine <=> 3-Methyl-2-oxobutanoic acid. Reaction R01214 (ilvE, pabC), as in step 5 of module M00019.
Step 2: 3-Methyl-2-oxobutanoic acid <=> 2-Dehydropantoate. 5,10-Methylenetetrahydrofolate + 3-Methyl-2-oxobutanoic acid + H2O <=> Tetrahydrofolate + 2-Dehydropantoate (R01226, EC 2.1.2.11). Catalysed by 3-methyl-2-oxobutanoate hydroxymethyltransferase: panB2 (HVO_2703).
Step 3: 2-Dehydropantoate <=> (R)-Pantoate. (R)-Pantoate + NADP+ <=> 2-Dehydropantoate + NADPH + H+ (R02472, EC 1.1.1.169). Catalysed by 2-dehydropantoate 2-reductase: panE (HVO_0068).
Step 4: New starting compound: L-Aspartate <=> beta-Alanine. L-Aspartate <=> beta-Alanine + CO2 (R00489, EC 4.1.1.11). Catalysed by tyrosine decarboxylase / aspartate 1-decarboxylase: panD (HVO_0811).
Step 5: (R)-Pantoate + beta-Alanine <=> Pantothenate. Reaction R02473. No gene is listed for this step.

[Phenylalanine biosynthesis, chorismate => phenylpyruvate => phenylalanine (module M00024, partly present)]
Step 1: Chorismate <=> Prephenate (R01715, EC 5.4.99.5). Catalysed by chorismate mutase: aroQ (HVO_1322).
Step 2: Prephenate <=> Phenylpyruvate. Prephenate <=> Phenylpyruvate + H2O + CO2 (R01373, EC 4.2.1.51). Catalysed by prephenate dehydratase: pheA (HVO_0449).
Step 3: Phenylpyruvate <=> L-Phenylalanine. L-Phenylalanine + 2-Oxoglutarate <=> Phenylpyruvate + L-Glutamate (R00694, EC 2.6.1.1, 2.6.1.9). Catalysed by aspartate aminotransferase: aspC3 (HVO_0973), aspC1 (HVO_1604); histidinol-phosphate aminotransferase: hisC.

[Further reactions]
* trans,trans-Farnesyl diphosphate <=> Presqualene diphosphate. 2 trans,trans-Farnesyl diphosphate <=> Diphosphate + Presqualene diphosphate (R00702, EC 2.5.1.21). Catalysed by farnesyl-diphosphate farnesyltransferase: fdfT (HVO_1139).
* Presqualene diphosphate <=> Squalene. Presqualene diphosphate + NADPH + H+ <=> Diphosphate + Squalene + NADP+ (R02872, EC 2.5.1.21). Catalysed by farnesyl-diphosphate farnesyltransferase: fdfT.
* 3-Oxo-OPC8-CoA <=> OPC6-CoA. OPC6-CoA + Acetyl-CoA <=> CoA + 3-Oxo-OPC8-CoA (R07891, EC 2.3.1.16). Catalysed by acetyl-CoA acyltransferase: acaB3.
* 3-Oxo-OPC6-CoA <=> OPC4-CoA. OPC4-CoA + Acetyl-CoA <=> CoA + 3-Oxo-OPC6-CoA (R07895, EC 2.3.1.16). Catalysed by acetyl-CoA acyltransferase: acaB3.
* 3-Oxo-OPC4-CoA <=> (+)-7-Isojasmonic acid CoA. (+)-7-Isojasmonic acid CoA + Acetyl-CoA <=> CoA + 3-Oxo-OPC4-CoA (R07899, EC 2.3.1.16). Catalysed by acetyl-CoA acyltransferase: acaB3.
* Geranylgeranyl diphosphate <=> Prephytoene diphosphate. 2 Geranylgeranyl diphosphate <=> Diphosphate + Prephytoene diphosphate (R02065, EC 2.5.1.32). Catalysed by 15-cis-phytoene synthase: crtB (HVO_2524).
* Prephytoene diphosphate <=> 15-cis-Phytoene. Prephytoene diphosphate <=> Diphosphate + 15-cis-Phytoene (R04218, EC 2.5.1.32). Catalysed by 15-cis-phytoene synthase: crtB.
* (5S,6S)-6-Amino-5-hydroxycyclohexa-1,3-diene-1-carboxylate <=> (1R,6S)-6-Amino-5-oxocyclohex-2-ene-1-carboxylate (R09707, EC 5.3.3.17). Catalysed by trans-2,3-dihydro-3-hydroxyanthranilate isomerase: phzF2 (HVO_0143).
* D-Ribulose 1,5-bisphosphate <=> 2-Phosphoglycolate + 3-Phospho-D-glycerate. D-Ribulose 1,5-bisphosphate + Oxygen <=> 3-Phospho-D-glycerate + 2-Phosphoglycolate (R03140, EC 4.1.1.39). Catalysed by ribulose-bisphosphate carboxylase large chain: rbcL (HVO_0970).
* 2-Phosphoglycolate <=> Glycolate. 2-Phosphoglycolate + H2O <=> Glycolate + Orthophosphate (R01334, EC 3.1.3.18). Catalysed by phosphoglycolate phosphatase: HVO_1536.
* Glyoxylate + L-Glutamate <=> 2-Oxoglutarate + Glycine. Glycine + 2-Oxoglutarate <=> Glyoxylate + L-Glutamate (R00372, EC 2.6.1.44). Catalysed by alanine-glyoxylate transaminase / serine-glyoxylate transaminase / serine-pyruvate transaminase: HVO_2671.
* Glycine <=> L-Serine. 5,10-Methylenetetrahydrofolate + Glycine + H2O <=> Tetrahydrofolate + L-Serine (R00945, EC 2.1.2.1). Catalysed by glycine hydroxymethyltransferase: glyA1 (HVO_2862), glyA2 (HVO_B0004).
* L-Serine + Glyoxylate <=> Hydroxypyruvate + Glycine (R00588, EC 2.6.1.45). Catalysed by alanine-glyoxylate transaminase / serine-glyoxylate transaminase / serine-pyruvate transaminase: HVO_2671.
* Glycine <=> Ammonia. Glycine + Tetrahydrofolate + NAD+ <=> 5,10-Methylenetetrahydrofolate + Ammonia + CO2 + NADH + H+ (R01221, EC 1.4.1.27). Catalysed by glycine cleavage system P protein (glycine dehydrogenase) subunit 1: gcvP1 (HVO_2402); glycine cleavage system P protein (glycine dehydrogenase) subunit 2: gcvP2 (HVO_2401); dihydrolipoyl dehydrogenase: lpdA (HVO_2961); glycine cleavage system T protein (aminomethyltransferase): HVO_0397, gcvT (HVO_2404); glycine cleavage system H protein: gcvH (HVO_2403).
* D-Ribulose 5-phosphate <=> L-3,4-Dihydroxybutan-2-one 4-phosphate. D-Ribulose 5-phosphate <=> L-3,4-Dihydroxybutan-2-one 4-phosphate + Formate (R07281, EC 4.1.99.12). Catalysed by 3,4-dihydroxy 2-butanone 4-phosphate synthase: ribB (HVO_0327).
